Transport in Arabidopsis thaliana (part 1 of 2)
Subsystem of ArabidopsisJuvenileLeafModel (emilpaulitz/PCM), a genome-scale metabolic model of Arabidopsis thaliana. It holds 641 reactions and 24 genes.

reaction | equation | compartment | EC | gene rule | PMID
- | 5-hydroxyisourate [cytoplasm] <=> 5-hydroxyisourate [peroxisome] | several | - | - | -
- | 5-hydroxyisourate [cytoplasm] <=> 5-hydroxyisourate [vacuole] | several | - | - | -
- | ferrocytochrome b5 [cytoplasm] <=> ferrocytochrome b5 [endoplasmic_reticulum] | several | - | - | -
- | Methylamine [cytoplasm] <=> Methylamine [mitochondrion] | several | - | - | -
- | (4-hydroxyphenyl)acetaldehyde [cytoplasm] <=> (4-hydroxyphenyl)acetaldehyde [peroxisome] | several | - | - | -
- | isopentenyl diphosphate [cytoplasm] => isopentenyl diphosphate [mitochondrion] | several | - | - | -
- | isopentenyladenine [cytoplasm] <=> isopentenyladenine [plastid] | several | - | - | -
- | isopentenyl diphosphate [cytoplasm] => isopentenyl diphosphate [endoplasmic_reticulum] | several | - | - | -
- | isopentenyladenine [cytoplasm] <=> isopentenyladenine [vacuole] | several | - | - | -
- | 3-hydroxy-3-methyl-glutaryl-CoA [cytoplasm] <=> 3-hydroxy-3-methyl-glutaryl-CoA [mitochondrion] | several | - | - | -
- | 3-(2-propenoic acid)-4,6-hydroxy cyclohexa-2,5-dienone [cytoplasm] <=> 3-(2-propenoic acid)-4,6-hydroxy cyclohexa-2,5-dienone [peroxisome] | several | - | - | -
- | alpha-tocopherol [cytoplasm] <=> alpha-tocopherol [plastid] | several | - | - | -
- | caffeate [cytoplasm] <=> caffeate [endoplasmic_reticulum] | several | - | - | -
- | hydrogen sulfide [cytoplasm] <=> hydrogen sulfide [mitochondrion] | several | - | - | -
- | L-phenylalanine [cytoplasm] <=> L-phenylalanine [mitochondrion] | several | - | - | -
- | L-phenylalanine [cytoplasm] <=> L-phenylalanine [plastid] | several | - | - | -
- | L-phenylalanine [cytoplasm] <=> L-phenylalanine [endoplasmic_reticulum] | several | - | - | -
- | L-phenylalanine [cytoplasm] <=> L-phenylalanine [vacuole] | several | - | - | -
- | L-phenylalanine [cytoplasm] <=> L-phenylalanine [peroxisome] | several | - | - | -
- | N-Acetyl-alpha-D-glucosamine 1-phosphate [cytoplasm] <=> N-Acetyl-alpha-D-glucosamine 1-phosphate [plastid] | several | - | - | -
- | D-Arabinose [cytoplasm] <=> D-Arabinose [mitochondrion] | several | - | - | -
- | 2-aceto-2-hydroxy-butyrate [cytoplasm] <=> 2-aceto-2-hydroxy-butyrate [mitochondrion] | several | - | - | -
- | phytate [cytoplasm] <=> phytate [plastid] | several | - | - | -
- | FAD [cytoplasm] <=> FAD [mitochondrion] | several | - | - | -
- | FAD [cytoplasm] <=> FAD [plastid] | several | - | - | -
- | FAD [cytoplasm] <=> FAD [vacuole] | several | - | - | -
- | D-Arabinose [cytoplasm] <=> D-Arabinose [peroxisome] | several | - | - | -
- | L-4-hydroxy-proline [cytoplasm] <=> L-4-hydroxy-proline [Golgi_appratus] | several | - | - | -
- | L-4-hydroxy-proline [cytoplasm] <=> L-4-hydroxy-proline [mitochondrion] | several | - | - | -
- | L-serine [cytoplasm] <=> L-serine [endoplasmic_reticulum] | several | - | - | -
- | Mg2+ [cytoplasm] <=> Mg2+ [plastid] | several | - | - | -
- | OPC4-3-ketoacyl-CoA [cytoplasm] <=> OPC4-3-ketoacyl-CoA [mitochondrion] | several | - | - | -
- | 5-Hydroxymethyluracil [cytoplasm] <=> 5-Hydroxymethyluracil [Golgi_appratus] | several | - | - | -
- | OPC4-3-ketoacyl-CoA [cytoplasm] <=> OPC4-3-ketoacyl-CoA [peroxisome] | several | - | - | -
- | glycolate [cytoplasm] <=> glycolate [peroxisome] | several | - | - | -
- | 5-Hydroxymethyluracil [cytoplasm] <=> 5-Hydroxymethyluracil [plastid] | several | - | - | -
- | 3-methylglutaconyl-CoA [cytoplasm] <=> 3-methylglutaconyl-CoA [endoplasmic_reticulum] | several | - | - | -
- | OPC4-CoA [cytoplasm] <=> OPC4-CoA [peroxisome] | several | - | - | -
- | L-glutamyl-tRNAGlu [cytoplasm] <=> L-glutamyl-tRNAGlu [mitochondrion] | several | - | - | -
- | L-glutamyl-tRNAGlu [cytoplasm] <=> L-glutamyl-tRNAGlu [plastid] | several | - | - | -
- | 5'-methylthioadenosine [cytoplasm] <=> 5'-methylthioadenosine [mitochondrion] | several | - | - | -
- | Aminoacetone [cytoplasm] <=> Aminoacetone [vacuole] | several | - | - | -
- | cystathionine [cytoplasm] <=> cystathionine [mitochondrion] | several | - | - | -
- | L-galactono-1,4-lactone [cytoplasm] <=> L-galactono-1,4-lactone [mitochondrion] | several | - | - | -
- | protoporphyrinogen IX [cytoplasm] <=> protoporphyrinogen IX [plastid] | several | - | - | -
- | indole-3-acetyl-ala [cytoplasm] <=> indole-3-acetyl-ala [plastid] | several | - | - | -
- | cystathionine [cytoplasm] <=> cystathionine [vacuole] | several | - | - | -
- | indole-3-acetyl-ala [cytoplasm] <=> indole-3-acetyl-ala [endoplasmic_reticulum] | several | - | - | -
- | protoporphyrinogen IX [cytoplasm] <=> protoporphyrinogen IX [mitochondrion] | several | - | - | -
- | 3-Hydroxyanthranilate [cytoplasm] <=> 3-Hydroxyanthranilate [mitochondrion] | several | - | - | -
- | 3-Hydroxyanthranilate [cytoplasm] <=> 3-Hydroxyanthranilate [plastid] | several | - | - | -
- | Quercetin [cytoplasm] <=> Quercetin [peroxisome] | several | - | - | -
- | UDP-D-galacturonate [cytoplasm] <=> UDP-D-galacturonate [plastid] | several | - | - | -
- | N10-formyl-THF [cytoplasm] <=> N10-formyl-THF [mitochondrion] | several | - | - | -
- | UDP-D-galacturonate [cytoplasm] <=> UDP-D-galacturonate [Golgi_appratus] | several | - | - | -
- | 7-dehydro-cholesterol [cytoplasm] <=> 7-dehydro-cholesterol [endoplasmic_reticulum] | several | - | - | -
- | 18:2-16:1-MGDG [cytoplasm] <=> 18:2-16:1-MGDG [plastid] | several | - | - | -
- | 18:2-16:1-MGDG [cytoplasm] <=> 18:2-16:1-MGDG [endoplasmic_reticulum] | several | - | - | -
- | 1,4-dihydroxy-2-naphthoyl-CoA [cytoplasm] <=> 1,4-dihydroxy-2-naphthoyl-CoA [peroxisome] | several | - | - | -
- | isoliquiritigenin [cytoplasm] <=> isoliquiritigenin [plastid] | several | - | - | -
- | Naphthyl-2-methyl-succinyl-CoA [cytoplasm] <=> Naphthyl-2-methyl-succinyl-CoA [vacuole] | several | - | - | -
- | (S)-coclaurine [cytoplasm] <=> (S)-coclaurine [peroxisome] | several | - | - | -
- | L-tryptophan [cytoplasm] <=> L-tryptophan [plastid] | several | - | - | -
- | 2,3-Dihydroxy-3-methylbutanoate [cytoplasm] <=> 2,3-Dihydroxy-3-methylbutanoate [plastid] | several | - | - | -
- | 2,3-Dihydroxy-3-methylbutanoate [cytoplasm] <=> 2,3-Dihydroxy-3-methylbutanoate [mitochondrion] | several | - | - | -
- | N2-succinyl-L-glutamate 5-semialdehyde [cytoplasm] <=> N2-succinyl-L-glutamate 5-semialdehyde [Golgi_appratus] | several | - | - | -
- | 1-phosphatidyl-1D-myo-inositol 4,5-bisphosphate [cytoplasm] <=> 1-phosphatidyl-1D-myo-inositol 4,5-bisphosphate [Golgi_appratus] | several | - | - | -
- | quinate [cytoplasm] <=> quinate [endoplasmic_reticulum] | several | - | - | -
- | ubiquinone-8 [cytoplasm] <=> ubiquinone-8 [mitochondrion] | several | - | - | -
- | quinate [cytoplasm] <=> quinate [mitochondrion] | several | - | - | -
- | chlorophyll a [cytoplasm] <=> chlorophyll a [plastid] | several | - | - | -
- | adenosine [cytoplasm] <=> adenosine [Golgi_appratus] | several | - | - | -
- | 3'-Phosphoadenylylselenate [cytoplasm] <=> 3'-Phosphoadenylylselenate [plastid] | several | - | - | -
- | Phosphatidylinositol-3,4,5-trisphosphate [cytoplasm] <=> Phosphatidylinositol-3,4,5-trisphosphate [mitochondrion] | several | - | - | -
- | Phosphatidylinositol-3,4,5-trisphosphate [cytoplasm] <=> Phosphatidylinositol-3,4,5-trisphosphate [plastid] | several | - | - | -
- | D-myo-inositol (1,3,4,5)-tetrakisphosphate [cytoplasm] <=> D-myo-inositol (1,3,4,5)-tetrakisphosphate [plastid] | several | - | - | -
- | arachidonyl-CoA [cytoplasm] <=> arachidonyl-CoA [plastid] | several | - | - | -
- | sphinganine [cytoplasm] <=> sphinganine [vacuole] | several | - | - | -
- | arachidonyl-CoA [cytoplasm] <=> arachidonyl-CoA [peroxisome] | several | - | - | -
- | spermine [cytoplasm] <=> spermine [peroxisome] | several | - | - | -
- | sulfate [cytoplasm] <=> sulfate [mitochondrion] | several | - | AT5G19760 | -
- | geraniol [cytoplasm] <=> geraniol [endoplasmic_reticulum] | several | - | - | -
- | sulfate [cytoplasm] => sulfate [plastid] | several | - | SULTR4;1 | -
- | 4-(2'-carboxyphenyl)-4-oxobutyryl-CoA [cytoplasm] <=> 4-(2'-carboxyphenyl)-4-oxobutyryl-CoA [peroxisome] | several | - | - | -
- | SALICYLOYL-COA [cytoplasm] <=> salicyloyl-CoA [plastid] | several | - | - | -
- | sulfate [cytoplasm] <=> sulfate [peroxisome] | several | - | - | -
- | SALICYLOYL-COA [cytoplasm] <=> salicyloyl-CoA [vacuole] | several | - | - | -
- | Naphthyl-2-oxomethyl-succinyl-CoA [cytoplasm] <=> Naphthyl-2-oxomethyl-succinyl-CoA [vacuole] | several | - | - | -
- | 6-deoxotyphasterol [cytoplasm] <=> 6-deoxotyphasterol [endoplasmic_reticulum] | several | - | - | -
- | 18:1-16:0-DGDG [cytoplasm] <=> 18:1-16:0-DGDG [plastid] | several | - | - | -
- | 18:1-16:0-DGDG [cytoplasm] <=> 18:1-16:0-DGDG [mitochondrion] | several | - | - | -
- | L-4-hydroxy-proline [cytoplasm] <=> L-4-hydroxy-proline [vacuole] | several | - | - | -
- | trans-Hexadec-2-enoyl-CoA [cytoplasm] <=> trans-Hexadec-2-enoyl-CoA [mitochondrion] | several | - | - | -
- | trans-Hexadec-2-enoyl-CoA [cytoplasm] <=> trans-Hexadec-2-enoyl-CoA [plastid] | several | - | - | -
- | glyoxylate [cytoplasm] <=> glyoxylate [peroxisome] | several | - | - | -
- | L-galactose [cytoplasm] <=> L-galactose [plastid] | several | - | - | -
- | trans-Hexadec-2-enoyl-CoA [cytoplasm] <=> trans-Hexadec-2-enoyl-CoA [peroxisome] | several | - | - | -
- | thiamine-phosphate [cytoplasm] <=> thiamine-phosphate [Golgi_appratus] | several | - | - | -
- | homogentisate [cytoplasm] <=> homogentisate [plastid] | several | - | - | -
- | sulfite [cytoplasm] <=> sulfite [plastid] | several | - | - | -
- | 3-sulfinoalanine [cytoplasm] <=> 3-sulfinoalanine [plastid] | several | - | - | -
- | 3-sulfinoalanine [cytoplasm] <=> 3-sulfinoalanine [mitochondrion] | several | - | - | -
- | OPC4-trans-2-enoyl-CoA [cytoplasm] <=> OPC4-trans-2-enoyl-CoA [peroxisome] | several | - | - | -
- | 3-mercaptopyruvate [cytoplasm] <=> 3-mercaptopyruvate [peroxisome] | several | - | - | -
- | FMN [cytoplasm] <=> FMN [vacuole] | several | - | - | -
- | OPC4-trans-2-enoyl-CoA [cytoplasm] <=> OPC4-trans-2-enoyl-CoA [mitochondrion] | several | - | - | -
- | glycolaldehyde [cytoplasm] <=> glycolaldehyde [mitochondrion] | several | - | - | -
- | 3-sulfinoalanine [cytoplasm] <=> 3-sulfinoalanine [peroxisome] | several | - | - | -
- | Galactosylceramide [cytoplasm] <=> Galactosylceramide [vacuole] | several | - | - | -
- | FMN [cytoplasm] <=> FMN [plastid] | several | - | - | -
- | decanoyl-CoA [cytoplasm] <=> decanoyl-CoA [plastid] | several | - | - | -
- | trans-Dec-2-enoyl-CoA [cytoplasm] <=> trans-Dec-2-enoyl-CoA [plastid] | several | - | - | -
- | decanoyl-CoA [cytoplasm] <=> decanoyl-CoA [peroxisome] | several | - | - | -
- | trans-Dec-2-enoyl-CoA [cytoplasm] <=> trans-Dec-2-enoyl-CoA [peroxisome] | several | - | - | -
- | glutathione [cytoplasm] <=> glutathione [vacuole] | several | - | - | -
- | OPC6-CoA [cytoplasm] <=> OPC6-CoA [peroxisome] | several | - | - | -
- | reduced electron transferring flavoprotein [cytoplasm] <=> reduced electron transferring flavoprotein [peroxisome] | several | - | - | -
- | L-histidine [cytoplasm] <=> L-histidine [plastid] | several | - | - | -
- | L-histidine [cytoplasm] => L-histidine [mitochondrion] | several | - | BAC2 or MBAC1 | -
- | OPC6-CoA [cytoplasm] <=> OPC6-CoA [mitochondrion] | several | - | - | -
- | gamma-carotene [cytoplasm] <=> gamma-carotene [plastid] | several | - | - | -
- | Dimethylamine [cytoplasm] <=> Dimethylamine [plastid] | several | - | - | -
- | riboflavin [cytoplasm] <=> riboflavin [vacuole] | several | - | - | -
- | 4-Imidazolone-5-acetate [cytoplasm] <=> 4-Imidazolone-5-acetate [peroxisome] | several | - | - | -
- | 1-O-sinapoyl-beta-D-glucose [cytoplasm] <=> 1-O-sinapoyl-beta-D-glucose [vacuole] | several | - | - | -
- | uridine [cytoplasm] <=> uridine [plastid] | several | - | - | -
- | 3-deoxy-D-manno-octulosonate [cytoplasm] <=> 3-deoxy-D-manno-octulosonate [plastid] | several | - | - | -
- | riboflavin [cytoplasm] <=> riboflavin [mitochondrion] | several | - | - | -
- | (R)-mevalonate [cytoplasm] <=> (R)-mevalonate [endoplasmic_reticulum] | several | - | - | -
- | O2- [cytoplasm] <=> O2- [mitochondrion] | several | - | - | -
- | (+)-7-iso-jasmonate [cytoplasm] <=> (+)-7-iso-jasmonate [mitochondrion] | several | - | - | -
- | reduced rubredoxin [cytoplasm] <=> reduced rubredoxin [peroxisome] | several | - | - | -
- | O2- [cytoplasm] <=> O2- [plastid] | several | - | - | -
- | O2- [cytoplasm] <=> O2- [vacuole] | several | - | - | -
- | (+)-7-iso-jasmonate [cytoplasm] <=> (+)-7-iso-jasmonate [peroxisome] | several | - | - | -
- | Fe3+ [cytoplasm] <=> Fe3+ [mitochondrion] | several | - | - | -
- | Fe3+ [cytoplasm] <=> Fe3+ [vacuole] | several | - | - | -
- | 5-phosphoribosyl 1-pyrophosphate [cytoplasm] <=> 5-phosphoribosyl 1-pyrophosphate [plastid] | several | - | - | -
- | manninotriose [cytoplasm] <=> manninotriose [mitochondrion] | several | - | - | -
- | trans-zeatin [cytoplasm] <=> trans-zeatin [plastid] | several | - | - | -
- | 5-phosphoribosyl 1-pyrophosphate [cytoplasm] <=> 5-phosphoribosyl 1-pyrophosphate [peroxisome] | several | - | - | -
- | dopamine [cytoplasm] <=> dopamine [peroxisome] | several | - | - | -
- | L-glutamine [cytoplasm] <=> L-glutamine [plastid] | several | - | - | -
- | L-glutamine [cytoplasm] <=> L-glutamine [mitochondrion] | several | - | - | -
- | tiglyl-CoA [cytoplasm] <=> tiglyl-CoA [peroxisome] | several | - | - | -
- | ADP [cytoplasm] => ADP [peroxisome] | several | - | PNC1 | -
- | ADP [cytoplasm] <=> ADP [endoplasmic_reticulum] | several | - | - | -
- | isocitrate [cytoplasm] <=> isocitrate [vacuole] | several | - | - | -
- | 4-coumaroylquinate [cytoplasm] <=> 4-coumaroylquinate [mitochondrion] | several | - | - | -
- | 4-coumaroylquinate [cytoplasm] <=> 4-coumaroylquinate [endoplasmic_reticulum] | several | - | - | -
- | maltotetraose [cytoplasm] <=> maltotetraose [vacuole] | several | - | - | -
- | maltotetraose [cytoplasm] <=> maltotetraose [plastid] | several | - | - | -
- | tryptamine [cytoplasm] <=> tryptamine [endoplasmic_reticulum] | several | - | - | -
- | sphingosine [cytoplasm] <=> sphingosine [endoplasmic_reticulum] | several | - | - | -
- | tryptamine [cytoplasm] <=> tryptamine [plastid] | several | - | - | -
- | palmitaldehyde [cytoplasm] <=> palmitaldehyde [plastid] | several | - | - | -
- | pyridoxine-5'-phosphate [cytoplasm] <=> pyridoxine-5'-phosphate [plastid] | several | - | - | -
- | ZYMOSTEROL [cytoplasm] <=> zymosterol [endoplasmic_reticulum] | several | - | - | -
- | tryptamine [cytoplasm] <=> tryptamine [mitochondrion] | several | - | - | -
- | ZYMOSTEROL [cytoplasm] <=> zymosterol [vacuole] | several | - | - | -
- | L-asparagine [cytoplasm] <=> L-asparagine [plastid] | several | - | - | -
- | L-asparagine [cytoplasm] <=> L-asparagine [mitochondrion] | several | - | - | -
- | geranyl-PP [cytoplasm] <=> geranyl-PP [plastid] | several | - | - | -
- | dTDP-4-dehydro-6-deoxy-D-glucose [cytoplasm] <=> dTDP-4-dehydro-6-deoxy-D-glucose [mitochondrion] | several | - | - | -
- | indole-3-acetyl-leu [cytoplasm] <=> indole-3-acetyl-leu [endoplasmic_reticulum] | several | - | - | -
- | dTDP-4-dehydro-6-deoxy-D-glucose [cytoplasm] <=> dTDP-4-dehydro-6-deoxy-D-glucose [plastid] | several | - | - | -
- | myo-Inositol 4-phosphate [cytoplasm] <=> myo-Inositol 4-phosphate [plastid] | several | - | - | -
- | indole-3-acetyl-leu [cytoplasm] <=> indole-3-acetyl-leu [mitochondrion] | several | - | - | -
- | raffinose [cytoplasm] <=> raffinose [plastid] | several | - | - | -
- | PRENAL [cytoplasm] <=> 3-methyl-2-butenal [endoplasmic_reticulum] | several | - | - | -
- | phosphate [cytoplasm] <=> phosphate [Golgi_appratus] | several | - | - | -
- | phosphate [cytoplasm] <=> phosphate [mitochondrion] | several | - | - | -
- | putrescine [cytoplasm] <=> putrescine [vacuole] | several | - | - | -
- | PRENAL [cytoplasm] <=> 3-methyl-2-butenal [vacuole] | several | - | - | -
- | phosphate [cytoplasm] <=> phosphate [peroxisome] | several | - | - | -
- | phosphate [cytoplasm] <=> phosphate [plastid] | several | - | - | -
- | glutathione disulfide [cytoplasm] <=> glutathione disulfide [plastid] | several | - | - | -
- | phosphate [cytoplasm] <=> phosphate [endoplasmic_reticulum] | several | - | - | -
- | phosphate [cytoplasm] <=> phosphate [vacuole] | several | - | - | -
- | 18:2-16:0-MGDG [cytoplasm] <=> 18:2-16:0-MGDG [mitochondrion] | several | - | - | -
- | 18:2-16:0-MGDG [cytoplasm] <=> 18:2-16:0-MGDG [endoplasmic_reticulum] | several | - | - | -
- | H+ [vacuole] + salicylate [cytoplasm] => salicylate [vacuole] + H+ [cytoplasm] | several | - | - | -
- | acetoacetate [cytoplasm] <=> acetoacetate [mitochondrion] | several | - | - | -
- | acetoacetate [cytoplasm] <=> acetoacetate [vacuole] | several | - | - | -
- | dTTP [cytoplasm] <=> dTTP [vacuole] | several | - | - | -
- | squalene [cytoplasm] <=> squalene [endoplasmic_reticulum] | several | - | - | -
- | Fe2+ [cytoplasm] <=> Fe2+ [mitochondrion] | several | - | - | -
- | cis-2-methylaconitate [cytoplasm] <=> cis-2-methylaconitate [endoplasmic_reticulum] | several | - | - | -
- | dTTP [cytoplasm] <=> dTTP [Golgi_appratus] | several | - | - | -
- | Fe2+ [cytoplasm] <=> Fe2+ [vacuole] | several | - | - | -
- | N2-Succinyl-L-arginine [cytoplasm] <=> N2-Succinyl-L-arginine [vacuole] | several | - | - | -
- | hexanoyl-CoA [cytoplasm] <=> hexanoyl-CoA [plastid] | several | - | - | -
- | hexanoyl-CoA [cytoplasm] <=> hexanoyl-CoA [peroxisome] | several | - | - | -
- | tRNAGlu [cytoplasm] <=> tRNAGlu [mitochondrion] | several | - | - | -
- | tRNAGlu [cytoplasm] <=> tRNAGlu [plastid] | several | - | - | -
- | GDP-4-dehydro-6-deoxy-D-mannose [cytoplasm] <=> GDP-4-dehydro-6-deoxy-D-mannose [plastid] | several | - | - | -
- | 3-hydroxy-isobutyrate [cytoplasm] <=> 3-hydroxy-isobutyrate [peroxisome] | several | - | - | -
- | galacturonate [cytoplasm] <=> galacturonate [Golgi_appratus] | several | - | - | -
- | an oxidized thioredoxin [cytoplasm] <=> an oxidized thioredoxin [endoplasmic_reticulum] | several | - | - | -
- | coniferin [cytoplasm] <=> coniferin [endoplasmic_reticulum] | several | - | - | -
- | retinol [cytoplasm] <=> retinol [plastid] | several | - | - | -
- | verbascose [cytoplasm] <=> verbascose [plastid] | several | - | - | -
- | trans-Tetradec-2-enoyl-CoA [cytoplasm] <=> trans-Tetradec-2-enoyl-CoA [peroxisome] | several | - | - | -
- | guanine [cytoplasm] <=> guanine [vacuole] | several | - | - | -
- | verbascose [cytoplasm] <=> verbascose [vacuole] | several | - | - | -
- | trans-Tetradec-2-enoyl-CoA [cytoplasm] <=> trans-Tetradec-2-enoyl-CoA [mitochondrion] | several | - | - | -
- | verbascose [cytoplasm] <=> verbascose [endoplasmic_reticulum] | several | - | - | -
- | guanine [cytoplasm] <=> guanine [plastid] | several | - | - | -
- | retinol [cytoplasm] <=> retinol [peroxisome] | several | - | - | -
- | phosphoenolpyruvate [cytoplasm] <=> phosphoenolpyruvate [endoplasmic_reticulum] | several | - | - | -
- | phosphoenolpyruvate [cytoplasm] <=> phosphoenolpyruvate [vacuole] | several | - | - | -
- | NADPH [cytoplasm] <=> NADPH [Golgi_appratus] | several | - | - | -
- | maltose [cytoplasm] <=> maltose [vacuole] | several | - | - | -
- | Terephthalate [cytoplasm] <=> Terephthalate [plastid] | several | - | - | -
- | NADPH [cytoplasm] <=> NADPH [mitochondrion] | several | - | - | -
- | D-xylulose-5-phosphate [cytoplasm] <=> D-xylulose-5-phosphate [endoplasmic_reticulum] | several | - | - | -
- | NADPH [cytoplasm] <=> NADPH [plastid] | several | - | - | -
- | maltose [cytoplasm] <=> maltose [plastid] | several | - | RCP1 | -
- | NADPH [cytoplasm] <=> NADPH [endoplasmic_reticulum] | several | - | - | -
- | D-xylulose-5-phosphate [cytoplasm] <=> D-xylulose-5-phosphate [vacuole] | several | - | - | -
- | NADPH [cytoplasm] <=> NADPH [vacuole] | several | - | - | -
- | NADPH [cytoplasm] <=> NADPH [peroxisome] | several | - | - | -
- | Selenocystathionine [cytoplasm] <=> Selenocystathionine [plastid] | several | - | - | -
- | Terephthalate [cytoplasm] <=> Terephthalate [mitochondrion] | several | - | - | -
- | L-aspartyl-4-phosphate [cytoplasm] <=> L-aspartyl-4-phosphate [plastid] | several | - | - | -
- | L-aspartyl-4-phosphate [cytoplasm] <=> L-aspartyl-4-phosphate [mitochondrion] | several | - | - | -
- | coumaraldehyde [cytoplasm] <=> coumaraldehyde [peroxisome] | several | - | - | -
- | octanoyl-CoA [cytoplasm] <=> octanoyl-CoA [peroxisome] | several | - | - | -
- | octanoyl-CoA [cytoplasm] <=> octanoyl-CoA [plastid] | several | - | - | -
- | reduced ferredoxin [cytoplasm] <=> reduced ferredoxin [endoplasmic_reticulum] | several | - | - | -
- | reduced ferredoxin [cytoplasm] <=> reduced ferredoxin [peroxisome] | several | - | - | -
- | beta-L-fucose 1-phosphate [cytoplasm] <=> beta-L-fucose 1-phosphate [plastid] | several | - | - | -
- | beta-L-fucose 1-phosphate [cytoplasm] <=> beta-L-fucose 1-phosphate [Golgi_appratus] | several | - | - | -
- | L-dehydro-ascorbate [cytoplasm] <=> L-dehydro-ascorbate [mitochondrion] | several | - | - | -
- | D-ribose-5-phosphate [cytoplasm] <=> D-ribose-5-phosphate [plastid] | several | - | - | -
- | L-dehydro-ascorbate [cytoplasm] <=> L-dehydro-ascorbate [plastid] | several | - | - | -
- | D-ribose-5-phosphate [cytoplasm] <=> D-ribose-5-phosphate [peroxisome] | several | - | - | -
- | an oxidized ferredoxin [cytoplasm] <=> an oxidized ferredoxin [endoplasmic_reticulum] | several | - | - | -
- | an oxidized ferredoxin [cytoplasm] <=> an oxidized ferredoxin [peroxisome] | several | - | - | -
- | L-erythro-4-hydroxy-glutamate [cytoplasm] <=> L-erythro-4-hydroxy-glutamate [plastid] | several | - | - | -
- | L-erythro-4-hydroxy-glutamate [cytoplasm] <=> L-erythro-4-hydroxy-glutamate [peroxisome] | several | - | - | -
- | selenide [cytoplasm] <=> selenide [plastid] | several | - | - | -
- | L-Cysteate [cytoplasm] <=> L-Cysteate [plastid] | several | - | - | -
- | retinoate [cytoplasm] <=> retinoate [plastid] | several | - | - | -
- | 4-aminobutanal [cytoplasm] <=> 4-aminobutanal [plastid] | several | - | - | -
- | L-Cysteate [cytoplasm] <=> L-Cysteate [mitochondrion] | several | - | - | -
- | 4-aminobutanal [cytoplasm] <=> 4-aminobutanal [mitochondrion] | several | - | - | -
- | 4-aminobutanal [cytoplasm] <=> 4-aminobutanal [peroxisome] | several | - | - | -
- | L-Cysteate [cytoplasm] <=> L-Cysteate [peroxisome] | several | - | - | -
- | retinoate [cytoplasm] <=> retinoate [peroxisome] | several | - | - | -
- | 2-hydroxy-3-keto-5-methylthio-1-phosphopentene [cytoplasm] <=> 2-hydroxy-3-keto-5-methylthio-1-phosphopentene [mitochondrion] | several | - | - | -
- | thiamin [cytoplasm] <=> thiamin [plastid] | several | - | - | -
- | oxidized electron transferring flavoprotein [cytoplasm] <=> oxidized electron transferring flavoprotein [peroxisome] | several | - | - | -
- | adenine [cytoplasm] <=> adenine [vacuole] | several | - | - | -
- | O-acetyl-L-homoserine [cytoplasm] <=> O-acetyl-L-homoserine [plastid] | several | - | - | -
- | S-2-methyl-butyryl-CoA [cytoplasm] <=> S-2-methyl-butyryl-CoA [mitochondrion] | several | - | - | -
- | 1-Alkenyl-2-acylglycerol [cytoplasm] <=> 1-Alkenyl-2-acylglycerol [vacuole] | several | - | - | -
- | S-2-methyl-butyryl-CoA [cytoplasm] <=> S-2-methyl-butyryl-CoA [peroxisome] | several | - | - | -
- | canavanine [cytoplasm] <=> canavanine [plastid] | several | - | - | -
- | 6-deoxocathasterone [cytoplasm] <=> 6-deoxocathasterone [Golgi_appratus] | several | - | - | -
- | canavanine [cytoplasm] <=> canavanine [mitochondrion] | several | - | - | -
- | 6-deoxocathasterone [cytoplasm] <=> 6-deoxocathasterone [endoplasmic_reticulum] | several | - | - | -
- | CTP [cytoplasm] <=> CTP [Golgi_appratus] | several | - | - | -
- | L-tyrosine [cytoplasm] <=> L-tyrosine [plastid] | several | - | - | -
- | L-tyrosine [cytoplasm] <=> L-tyrosine [mitochondrion] | several | - | - | -
- | starch [cytoplasm] <=> starch [plastid] | several | - | - | -
- | coenzyme A [cytoplasm] <=> coenzyme A [endoplasmic_reticulum] | several | - | - | -
- | coenzyme A [cytoplasm] <=> coenzyme A [plastid] | several | - | - | -
- | pyridoxamine 5'-phosphate [cytoplasm] <=> pyridoxamine 5'-phosphate [plastid] | several | - | - | -
- | coenzyme A [cytoplasm] <=> coenzyme A [mitochondrion] | several | - | - | -
- | coenzyme A [cytoplasm] <=> coenzyme A [peroxisome] | several | - | - | -
- | coenzyme A [cytoplasm] <=> coenzyme A [vacuole] | several | - | - | -
- | an L-phosphatidate [cytoplasm] <=> an L-phosphatidate [plastid] | several | - | - | -
- | PROTEIN C-TERMINAL S-FARNESYL-L-CYSTEINE [cytoplasm] <=> PROTEIN C-TERMINAL S-FARNESYL-L-CYSTEINE [endoplasmic_reticulum] | several | - | - | -
- | D-cysteine [cytoplasm] <=> D-cysteine [endoplasmic_reticulum] | several | - | - | -
- | citrulline [cytoplasm] => citrulline [mitochondrion] | several | - | BAC2 or AAT1 or CAT5 | -
- | phosphate [plastid] + alpha-D-glucose-6-phosphate [cytoplasm] => alpha-D-glucose-6-phosphate [plastid] + phosphate [cytoplasm] | several | - | GPT1 or AT5G17630 | -
- | citrulline [cytoplasm] <=> citrulline [Golgi_appratus] | several | - | - | -
- | L-lysine [cytoplasm] <=> L-lysine [plastid] | several | - | - | -
- | formamide [cytoplasm] <=> formamide [plastid] | several | - | - | -
- | UDP [cytoplasm] <=> UDP [Golgi_appratus] | several | - | - | -
- | UDP-D-glucuronate [cytoplasm] <=> UDP-D-glucuronate [mitochondrion] | several | - | - | -
- | H2O [cytoplasm] <=> H2O [peroxisome] | several | - | - | -
- | maltotriose [cytoplasm] <=> maltotriose [plastid] | several | - | - | -
- | UDP [cytoplasm] <=> UDP [endoplasmic_reticulum] | several | - | - | -
- | H2O [cytoplasm] <=> H2O [mitochondrion] | several | - | - | -
- | UDP-D-glucuronate [cytoplasm] <=> UDP-D-glucuronate [peroxisome] | several | - | - | -
- | H2O [cytoplasm] <=> H2O [Golgi_appratus] | several | - | - | -
- | maltotriose [cytoplasm] <=> maltotriose [vacuole] | several | - | - | -
- | H2O [cytoplasm] <=> H2O [vacuole] | several | - | - | -
- | H2O [cytoplasm] <=> H2O [endoplasmic_reticulum] | several | - | - | -
- | H2O [cytoplasm] <=> H2O [plastid] | several | - | - | -
- | 18:1-16:2-MGDG [cytoplasm] <=> 18:1-16:2-MGDG [endoplasmic_reticulum] | several | - | - | -
- | 18:1-16:2-MGDG [cytoplasm] <=> 18:1-16:2-MGDG [plastid] | several | - | - | -
- | arachidonate [cytoplasm] <=> arachidonate [peroxisome] | several | - | - | -
- | arachidonate [cytoplasm] <=> arachidonate [plastid] | several | - | - | -
- | D-myo-inositol (1,4,5)-trisphosphate [cytoplasm] <=> D-myo-inositol (1,4,5)-trisphosphate [plastid] | several | - | - | -
- | PHOTON [cytoplasm] => PHOTON [plastid] | several | - | - | -
- | glycerol [cytoplasm] <=> glycerol [vacuole] | several | - | - | -
- | beta-D-glucose-6-phosphate [cytoplasm] <=> beta-D-glucose-6-phosphate [vacuole] | several | - | - | -
- | D-sedoheptulose-1,7-bisphosphate [cytoplasm] <=> D-sedoheptulose-1,7-bisphosphate [mitochondrion] | several | - | - | -
- | D-sedoheptulose-1,7-bisphosphate [cytoplasm] <=> D-sedoheptulose-1,7-bisphosphate [plastid] | several | - | - | -
- | C11348 [cytoplasm] <=> (S)-1-Phenylethanol [peroxisome] | several | - | - | -
- | L-canaline [cytoplasm] <=> L-canaline [plastid] | several | - | - | -
- | L-canaline [cytoplasm] <=> L-canaline [mitochondrion] | several | - | - | -
- | indole-3-acetonitrile [cytoplasm] <=> indole-3-acetonitrile [plastid] | several | - | - | -
- | L-pantoate [cytoplasm] <=> L-pantoate [mitochondrion] | several | - | - | -
- | trans-Oct-2-enoyl-CoA [cytoplasm] <=> trans-Oct-2-enoyl-CoA [peroxisome] | several | - | - | -
- | indole-3-acetonitrile [cytoplasm] <=> indole-3-acetonitrile [Golgi_appratus] | several | - | - | -
- | C11348 [cytoplasm] <=> (S)-1-Phenylethanol [mitochondrion] | several | - | - | -
- | 18:3-16:0-DGDG [cytoplasm] <=> 18:3-16:0-DGDG [endoplasmic_reticulum] | several | - | - | -
- | trans-Oct-2-enoyl-CoA [cytoplasm] <=> trans-Oct-2-enoyl-CoA [plastid] | several | - | - | -
- | 18:3-16:0-DGDG [cytoplasm] <=> 18:3-16:0-DGDG [mitochondrion] | several | - | - | -
- | C11348 [cytoplasm] <=> (S)-1-Phenylethanol [endoplasmic_reticulum] | several | - | - | -
- | C11348 [cytoplasm] <=> (S)-1-Phenylethanol [plastid] | several | - | - | -
- | 1,4-Dihydroxynaphthalene [cytoplasm] <=> 1,4-Dihydroxynaphthalene [vacuole] | several | - | - | -
- | O-sinapoylcholine [cytoplasm] <=> O-sinapoylcholine [vacuole] | several | - | - | -
- | malonyl-CoA [cytoplasm] <=> malonyl-CoA [vacuole] | several | - | - | -
- | N-acetyl-L-glutamate 5-semialdehyde [cytoplasm] <=> N-acetyl-L-glutamate 5-semialdehyde [plastid] | several | - | - | -
- | malonyl-CoA [cytoplasm] <=> malonyl-CoA [peroxisome] | several | - | - | -
- | malonyl-CoA [cytoplasm] <=> malonyl-CoA [endoplasmic_reticulum] | several | - | - | -
- | malonyl-CoA [cytoplasm] <=> malonyl-CoA [plastid] | several | - | - | -
- | 3-Polyprenyl-4-hydroxy-5-methoxybenzoate [cytoplasm] <=> 3-Polyprenyl-4-hydroxy-5-methoxybenzoate [mitochondrion] | several | - | - | -
- | 3-phospho-hydroxypyruvate [cytoplasm] <=> 3-phospho-hydroxypyruvate [mitochondrion] | several | - | - | -
- | D-myo-inositol (3,4,5,6)-tetrakisphosphate [cytoplasm] <=> D-myo-inositol (3,4,5,6)-tetrakisphosphate [mitochondrion] | several | - | - | -